Pathway: Pathogenic Escherichia coli infection - Yersinia enterocolitica subsp. palearctica Y11 (serotype:0:3)
KEGG pathway yey05130
Organism: Yersinia enterocolitica subsp. palearctica Y11 (serotype:0:3) (Prokaryotes > Bacteria > Enterobacteria > Yersinia)
Projected from a reference pathway through KEGG orthologs, so not all of it need apply to this organism.
Class: Human Diseases > Infectious disease: bacterial

Enteropathogenic E. coli (EPEC) and enterohemorrhagic E. coli (EHEC) are closely related pathogenic strains of Escherichia coli. The hallmark of EPEC/EHEC infections is induction of attaching and effacing (A/E) lesions that damage intestinal epithelial cells. The capacity to form A/E lesions is encoded mainly by the locus of enterocyte effacement (LEE) pathogenicity island. Tir, Map, EspF, EspG are known LEE-encoded effector proteins secreted via the type III secretion system, which is also LEE-encoded, into the host cell. EPEC and EHEC Tir's link the extracellular bacterium to the cell cytoskeleton. Map and EspF are involved in mitochondrion membrane permeabilization. EspG interacts with tubulins and stimulates microtubule destabilization. LEE-encoded adhesin or intimin (Eae) is exported via the general secretory pathway to the periplasm, where it is inserted into the outer membrane. In addition to Tir, two potential host cell-carried intimin receptors, beta1 integrin (ITGB1) and nucleolin (NCL), have so far been identified. The distinguishing feature of EHEC is the elaboration of Shiga-like toxin (Stx). Stx cleaves ribosomal RNA, thereby disrupting protein synthesis and killing the intoxicated epithelial or endothelial cells.

Genes
- Y11_11301: NAD-dependent glyceraldehyde-3-phosphate dehydrogenase [K00134; EC 1.2.1.12]
